One subsystem of metaCycRxns (SysBioChalmers/RAVEN), a genome-scale metabolic model of an organism or community that the file does not name: 4 reactions.

1. L-Tyrosine ammonia-lyase, EC 4.3.1.23, 4.3.1.25
   L-Tyrosine → NH3 + 4-Coumarate
   Evidence: PMID 17185227, 9008393

2. 4-Coumarate:CoA ligase (AMP-forming), EC 6.2.1.12
   ATP + CoA + 4-Coumarate → AMP + 4-Coumaroyl-CoA + PPi

3. rxn01178, EC 2.3.1.74
   3 Malonyl-CoA + 4-Coumaroyl-CoA + 3 H+ → 3 CO2 + 4 CoA + Apigenin

4. Naringenin chalcone isomerase, EC 5.5.1.6
   Apigenin → Naringenin

Subsystem: naringenin biosynthesis (engineered)